BC01_49 (blhansen/GEM_method_review): Bile acid synthesis
Organism: an organism or community that the file does not name
4 reactions and 4 genes.
The model file names no subsystems; reactions are grouped by the subsystem or pathway that their identifiers have in BiGG, VMH, KEGG or MetaCyc, so a group may be only a fragment of its pathway.

reaction | equation | compartment | EC | gene rule | PMID
RE1804M: RE1804 | NAD(1-) + 5beta-cholestane-3alpha,7alpha,26-triol <=> H+ + NADH(2-) + 3alpha,7alpha-dihydroxy-5beta-cholestan-26-al | mitochondrion | - | HGNC:2605 | -
RE2638C: RE2638 | lithocholate + ATP(4-) + glycine <=> glycolithocholate + AMP(2-) + H+ + diphosphate(3-) | cytoplasm | - | HGNC:932 | -
RE2626C: RE2626 | H2O + NADP(3-) + 3alpha,7alpha,12alpha-trihydroxy-5beta-cholestan-26-al <=> 2 H+ + NADPH(4-) + 3alpha,7alpha,12alpha-trihydroxy-5beta-cholestan-26-oic acid | cytoplasm | - | - | -
RE3346C: RE3346 | 2 H+ + NADH(2-) + 3alpha,7alpha,12alpha-trihydroxy-5beta-cholestan-26-oic acid <=> H2O + NAD(1-) + 3alpha,7alpha,12alpha-trihydroxy-5beta-cholestan-26-al | cytoplasm | - | HGNC:405 or HGNC:412 | -